Mitochondrial transporters - characterised in Mus musculus
Subsystem of mitoMAP (conservative Mouse-GEM GPR patch) (james-os/Metabolic-pipeline), a genome-scale metabolic model of Mus musculus. It holds 30 reactions and 39 genes.

1. SUCCt2m Dicarboxylate carrier (DIC) - antiport succinate for phosphate (SUCCt2m)
   Orthophosphate [mitochondrion] + Succinate [cytosol] <=> Orthophosphate [cytosol] + Succinate [mitochondrion]
   Genes: Slc25a10 or ENSG00000183048

2. r0830 Dicarboxylate carrier (DIC) - antiport succinate for sulfite (r0830)
   Sulfite [mitochondrion] + Succinate [cytosol] <=> Sulfite [cytosol] + Succinate [mitochondrion]
   Genes: Slc25a10 or ENSG00000183048

3. MALSO3tm Dicarboxylate carrier (DIC) - antiport malate for sulfite (MALSO3tm)
   (S)-Malate [cytosol] + Sulfite [mitochondrion] <=> (S)-Malate [mitochondrion] + Sulfite [cytosol]
   Genes: Slc25a10 or ENSG00000183048

4. MALtm Dicarboxylate carrier (DIC) - antiport malate for phosphate (MALtm)
   (S)-Malate [cytosol] + Orthophosphate [mitochondrion] <=> (S)-Malate [mitochondrion] + Orthophosphate [cytosol]
   Genes: Slc25a10 or ENSG00000183048

5. MALTSULtm Dicarboxylate carrier (DIC) - antiport malate for thiosulfate (MALTSULtm)
   (S)-Malate [cytosol] + Thiosulfate [mitochondrion] <=> (S)-Malate [mitochondrion] + Thiosulfate [cytosol]
   Genes: Slc25a10 or ENSG00000183048

6. MALSO4tm Dicarboxylate carrier (DIC) - antiport malate for sulfate (MALSO4tm)
   (S)-Malate [cytosol] + Sulfate [mitochondrion] <=> (S)-Malate [mitochondrion] + Sulfate [cytosol]
   Genes: Slc25a10 or ENSG00000183048

7. SUCCt3m mitoMap Dicarboxylate carrier (DIC) - antiport succinate for malate (SUCCt3m_mitoMap)
   (S)-Malate [mitochondrion] + Succinate [cytosol] <=> (S)-Malate [cytosol] + Succinate [mitochondrion]
   Genes: Slc25a10 or ENSG00000183048

8. CITtamB Citrate Carrier (CIC) - Citrate for Malate (CITtamB)
   Proton Motive Force [cytosol] + Citrate [mitochondrion] + H [cytosol] + (S)-Malate [cytosol] => Proton Motive Force [mitochondrion] + Citrate [cytosol] + H [mitochondrion] + (S)-Malate [mitochondrion]
   Genes: Gsr or ENSG00000100075

9. PIt2mB mitoMap Phosphate carrier (PIC) - Symport phosphate and H+ together (PIt2mB_mitoMap)
   0.18 Proton Motive Force [cytosol] + H [cytosol] + Orthophosphate [cytosol] <=> 0.18 Proton Motive Force [mitochondrion] + H [mitochondrion] + Orthophosphate [mitochondrion]
   Genes: Slc25a3 or ENSG00000075415

10. ATPtmB mitoMap ADP/ATP carrier - antiport ATP for ADP (ATPtmB_mitoMap)
   0.82 Proton Motive Force [cytosol] + ADP [cytosol] + ATP [mitochondrion] <=> 0.82 Proton Motive Force [mitochondrion] + ADP [mitochondrion] + ATP [cytosol]
   Genes: ENSG00000151729 or Slc25a5 or Slc25a4 or ENSG00000005022 or ENSG00000169100

11. COAtmB mitoMap CoA carrier (CoAPC) - antiport CoA for AMP (COAtmB_mitoMap)
   1.64 Proton Motive Force [mitochondrion] + AMP [mitochondrion] + CoA [cytosol] => 1.64 Proton Motive Force [cytosol] + AMP [cytosol] + CoA [mitochondrion]
   Genes: (Slc25a42 or ENSG00000181035) or Slc25a16 Closed in the default model.

12. r0913 Citrate Carrier (CIC) - Isocitrate for Malate (r0913)
   Proton Motive Force [cytosol] + H [cytosol] + Isocitrate [mitochondrion] + (S)-Malate [cytosol] => Proton Motive Force [mitochondrion] + H [mitochondrion] + Isocitrate [cytosol] + (S)-Malate [mitochondrion]
   Genes: Slc25a1 or ENSG00000100075

13. COAtmC mitoMap CoA carrier (CoAPC) - antiport CoA for ADP (COAtmC_mitoMap)
   0.82 Proton Motive Force [mitochondrion] + ADP [mitochondrion] + CoA [cytosol] => 0.82 Proton Motive Force [cytosol] + ADP [cytosol] + CoA [mitochondrion]
   Genes: (Slc25a42 or ENSG00000181035) or Slc25a16 Closed in the default model.

14. CITtbm Citrate Carrier (CIC) - Citrate for PEP (CITtbm)
   Proton Motive Force [cytosol] + Citrate [cytosol] + H [cytosol] + Phosphoenolpyruvate [mitochondrion] => Proton Motive Force [mitochondrion] + Citrate [mitochondrion] + H [mitochondrion] + Phosphoenolpyruvate [cytosol]
   Genes: Slc25a1 or ENSG00000100075

15. ORNt4mB mitoMap Ornithine carrier (ORC1) - antiport ornithine for citrulline (ORNt4mB_mitoMap)
   0.82 Proton Motive Force [cytosol] + L-Citrulline [mitochondrion] + L-Ornithine [cytosol] <=> 0.82 Proton Motive Force [mitochondrion] + L-Citrulline [cytosol] + L-Ornithine [mitochondrion]
   Genes: (Slc25a15 or ENSG00000102743) or Slc25a2

16. r2398B mitoMap Ornithine carrier (ORC1) - antiport lysine for citrulline (r2398B_mitoMap)
   0.82 Proton Motive Force [cytosol] + L-Citrulline [mitochondrion] + L-Lysine [cytosol] <=> 0.82 Proton Motive Force [mitochondrion] + L-Citrulline [cytosol] + L-Lysine [mitochondrion]
   Genes: Slc25a15 or ENSG00000102743

17. r2402B mitoMap Ornithine carrier (ORC1) - arginine for citrulline (r2402B_mitoMap)
   0.82 Proton Motive Force [cytosol] + L-Arginine [cytosol] + L-Citrulline [mitochondrion] <=> 0.82 Proton Motive Force [mitochondrion] + L-Arginine [mitochondrion] + L-Citrulline [cytosol]
   Genes: Slc25a15 or ENSG00000102743

18. LYStmB mitoMap Basic amino acid carrier (hBAC) - lysine (LYStmB_mitoMap)
   0.82 Proton Motive Force [cytosol] + L-Lysine [cytosol] <=> 0.82 Proton Motive Force [mitochondrion] + L-Lysine [mitochondrion]
   Genes: Slc25a29 or ENSG00000197119

19. ORNt3mB mitoMap Basic amino acid carrier (hBAC) - ornithine (ORNt3mB_mitoMap)
   0.82 Proton Motive Force [mitochondrion] + L-Ornithine [mitochondrion] <=> 0.82 Proton Motive Force [cytosol] + L-Ornithine [cytosol]
   Genes: Slc25a29 or ENSG00000197119

20. r0917 Citrate Carrier (CIC) - Citrate for Isocitrate (r0917)
   Proton Motive Force [cytosol] + Citrate [cytosol] + H [cytosol] + Isocitrate [mitochondrion] => Proton Motive Force [mitochondrion] + Citrate [mitochondrion] + H [mitochondrion] + Isocitrate [cytosol]
   Genes: Slc25a1 or ENSG00000100075

21. ARGtmB mitoMap Basic amino acid carrier (hBAC) - arginine (ARGtmB_mitoMap)
   0.82 Proton Motive Force [cytosol] + L-Arginine [cytosol] <=> 0.82 Proton Motive Force [mitochondrion] + L-Arginine [mitochondrion]
   Genes: Slc25a29 or ENSG00000197119

22. ACACt2mB mitoMap Pyruvate Carrier - Acetoacetate transport via proton symport (ACACt2mB_mitoMap)
   0.18 Proton Motive Force [mitochondrion] + Acetoacetate [cytosol] + H [cytosol] <=> 0.18 Proton Motive Force [cytosol] + Acetoacetate [mitochondrion] + H [mitochondrion]
   Genes: (Mpc1 and Mpc2) or (ENSG00000060762 and ENSG00000143158)

23. r0917b mitoMap Citrate Carrier (CIC) - Citrate for Isocitrate (r0917b_mitoMap)
   Proton Motive Force [cytosol] + Citrate [mitochondrion] + H [cytosol] + Isocitrate [cytosol] => Proton Motive Force [mitochondrion] + Citrate [cytosol] + H [mitochondrion] + Isocitrate [mitochondrion]
   Genes: Slc25a1 or ENSG00000100075

24. FE2tm MitoFerrin carrier (FE2tm)
   1.64 Proton Motive Force [cytosol] + Fe2 [cytosol] <=> 1.64 Proton Motive Force [mitochondrion] + Fe2 [mitochondrion]
   Genes: Slc25a37 or Slc25a28 or ENSG00000147454 or ENSG00000155287

25. HtmB mitoMap UCP uncoupling protein - Proton Cyto to Proton Mito (HtmB_mitoMap)
   Proton Motive Force [cytosol] + H [cytosol] => Proton Motive Force [mitochondrion] + H [mitochondrion]
   Genes: (((Ucp2 or Ucp3 or Ucp1) or (ENSG00000175567 or ENSG00000175564 or ENSG00000109424)) or Slc25a14) or Slc25a27

26. GLUt2mB mitoMap Glutamate Carrier (GC2) - Symport L-glutamate with proton together (GLUt2mB_mitoMap)
   0.18 Proton Motive Force [cytosol] + L-Glutamate [cytosol] + H [cytosol] => 0.18 Proton Motive Force [mitochondrion] + L-Glutamate [mitochondrion] + H [mitochondrion]
   Genes: (Slc25a18 or ENSG00000182902) or Slc25a22

27. PYRt2m Pyruvate Carrier - pyruvate transport via proton symport (PYRt2m)
   0.18 Proton Motive Force [cytosol] + H [cytosol] + Pyruvate [cytosol] => 0.18 Proton Motive Force [mitochondrion] + H [mitochondrion] + Pyruvate [mitochondrion]
   Genes: (Mpc1 and Mpc2) or (ENSG00000060762 and ENSG00000143158)

28. r0830B mitoMap Dicarboxylate carrier (DIC) - antiport succinate for thiosulfate (r0830B_mitoMap)
   Succinate [cytosol] + Thiosulfate [mitochondrion] <=> Succinate [mitochondrion] + Thiosulfate [cytosol]
   Genes: Slc25a10 or ENSG00000183048

29. r0829 Dicarboxylate carrier (DIC) - antiport succinate for sulfate (r0829)
   Sulfate [mitochondrion] + Succinate [cytosol] <=> Sulfate [cytosol] + Succinate [mitochondrion]
   Genes: Slc25a10 or ENSG00000183048

30. r1427 Basic amino acid carrier (hBAC) - L-histidine (r1427)
   L-Histidine [cytosol] <=> L-Histidine [mitochondrion]
   Genes: Slc25a29 or ENSG00000197119